One subsystem of AGORA 1.03 Eggerthia catenaformis OT 569 = DSM 20559, a genome-scale metabolic model of Eggerthia catenaformis OT 569 = DSM 20559: 141 reactions and 62 genes.

reaction | equation | compartment | EC | gene rule | PMID
1,2 diacylglycerol transport (extracellular to cytoplasm, n-C18:0) | 1,2-Diacyl-sn-glycerol (dioctadecanoyl, n-C18:0) [extracellular space] -> 1,2-Diacyl-sn-glycerol (dioctadecanoyl, n-C18:0) [cytosol] | several | - | - | -
2-Demethylmenaquinone 8 uptake via ABC transporter | 2-Demethylmenaquinone 8 [extracellular space] + ATP [cytosol] + H2O [cytosol] -> 2-Demethylmenaquinone 8 [cytosol] + ADP [cytosol] + H+ [cytosol] + phosphate [cytosol] | several | - | - | -
2-Oxobutanoate transport via proton symport, reversible | 2-Oxobutanoate [extracellular space] + H+ [extracellular space] <-> 2-Oxobutanoate [cytosol] + H+ [cytosol] | several | - | - | -
Acetaldehyde Reversible Transport | acetaldehyde [extracellular space] <-> acetaldehyde [cytosol] | several | - | - | -
N-Acetyl-D-glucosamine transport via PEP:Pyr PTS | N-acetyl-D-glucosamine [extracellular space] + Phosphoenolpyruvate [cytosol] -> N-acetyl-D-glucosamine 6-phosphate(2-) [cytosol] + pyruvate [cytosol] | several | - | unknown genes and g.32469.CDS.1274 and g.32469.CDS.45 | -
Acetate Reversible Transport via Proton Symport | acetate [extracellular space] + H+ [extracellular space] <-> acetate [cytosol] + H+ [cytosol] | several | - | - | -
adenine transport in via proton symport, reversible | Adenine [extracellular space] + H+ [extracellular space] <-> Adenine [cytosol] + H+ [cytosol] | several | - | - | -
L-alanyl-L-aspartate transport via ABC system | L-alanyl-L-aspartate [extracellular space] + ATP [cytosol] + H2O [cytosol] -> ADP [cytosol] + L-alanyl-L-aspartate [cytosol] + H+ [cytosol] + phosphate [cytosol] | several | - | g.32469.CDS.75 or g.32469.CDS.764 or g.32469.CDS.909 or (g.32469.CDS.0 or g.32469.CDS.735) | -
L-alanyl-L-glutamine transport via ABC system | L-alanyl-L-glutamine [extracellular space] + ATP [cytosol] + H2O [cytosol] -> ADP [cytosol] + L-alanyl-L-glutamine [cytosol] + H+ [cytosol] + phosphate [cytosol] | several | - | g.32469.CDS.75 or g.32469.CDS.764 or g.32469.CDS.909 or (g.32469.CDS.0 or g.32469.CDS.735) | -
L-alanyl-L-glutamate transport via ABC system | L-alanyl-L-glutamate [extracellular space] + ATP [cytosol] + H2O [cytosol] -> ADP [cytosol] + L-alanyl-L-glutamate [cytosol] + H+ [cytosol] + phosphate [cytosol] | several | - | g.32469.CDS.75 or g.32469.CDS.764 or g.32469.CDS.909 or (g.32469.CDS.735 or g.32469.CDS.0) | -
L-alanylglycine transport via ABC system | L-alanylglycine [extracellular space] + ATP [cytosol] + H2O [cytosol] -> ADP [cytosol] + L-alanylglycine [cytosol] + H+ [cytosol] + phosphate [cytosol] | several | - | g.32469.CDS.75 or g.32469.CDS.764 or g.32469.CDS.909 or (g.32469.CDS.0 or g.32469.CDS.735) | -
L-alanyl-L-histidine transport via ABC system | L-alanyl-L-histidine [extracellular space] + ATP [cytosol] + H2O [cytosol] -> ADP [cytosol] + L-alanyl-L-histidine [cytosol] + H+ [cytosol] + phosphate [cytosol] | several | - | g.32469.CDS.75 or g.32469.CDS.764 or g.32469.CDS.909 or (g.32469.CDS.0 or g.32469.CDS.735) | -
L-alanyl-L-leucine transport via ABC system | L-alanyl-L-leucine [extracellular space] + ATP [cytosol] + H2O [cytosol] -> ADP [cytosol] + L-alanyl-L-leucine [cytosol] + H+ [cytosol] + phosphate [cytosol] | several | - | g.32469.CDS.75 or g.32469.CDS.764 or g.32469.CDS.909 or (g.32469.CDS.0 or g.32469.CDS.735) | -
L-alanyl-L-threonine transport via ABC system | L-alanyl-L-threonine [extracellular space] + ATP [cytosol] + H2O [cytosol] -> ADP [cytosol] + L-alanyl-L-threonine [cytosol] + H+ [cytosol] + phosphate [cytosol] | several | - | g.32469.CDS.75 or g.32469.CDS.764 or g.32469.CDS.909 or (g.32469.CDS.0 or g.32469.CDS.735) | -
L-Alanine Reversible Transport via Proton Symport | L-alanine [extracellular space] + H+ [extracellular space] <-> L-alanine [cytosol] + H+ [cytosol] | several | - | - | -
arbutin transport via PEP:Pyr PTS | Arbutin [extracellular space] + Phosphoenolpyruvate [cytosol] -> Arbutin 6-phosphate [cytosol] + pyruvate [cytosol] | several | - | unknown genes and g.32469.CDS.1274 and g.32469.CDS.45 | -
L-arabinose transport via ABC system | L-arabinose [extracellular space] + ATP [cytosol] + H2O [cytosol] -> ADP [cytosol] + L-arabinose [cytosol] + H+ [cytosol] + phosphate [cytosol] | several | 3.6.3.17 | g.32469.CDS.880 | -
arsenobetaine transport in via proton symport | Arsenobetaine [extracellular space] + H+ [extracellular space] <-> Arsenobetaine [cytosol] + H+ [cytosol] | several | - | g.32469.CDS.864 | -
L-asparagine reversible transport via proton symport | L-asparagine [extracellular space] + H+ [extracellular space] <-> L-asparagine [cytosol] + H+ [cytosol] | several | - | - | -
L-aspartate reversible transport via proton symport | L-aspartate(1-) [extracellular space] + H+ [extracellular space] <-> L-aspartate(1-) [cytosol] + H+ [cytosol] | several | - | - | -
Biotin transport via ABC system | ATP [cytosol] + Biotin [extracellular space] + H2O [cytosol] -> ADP [cytosol] + Biotin [cytosol] + H+ [cytosol] + phosphate [cytosol] | several | - | g.32469.CDS.1761 | -
Calcium transport via proton antiport, irreversible | calcium(2+) [extracellular space] + H+ [cytosol] -> calcium(2+) [cytosol] + H+ [extracellular space] | several | - | unknown gene | -
cadmium transport out via ABC system | ATP [cytosol] + Cadmium [cytosol] + H2O [cytosol] -> ADP [cytosol] + Cadmium [extracellular space] + H+ [cytosol] + phosphate [cytosol] | several | 3.6.3.3, 3.6.3.46 | g.32469.CDS.253 or g.32469.CDS.674 or g.32469.CDS.1542 | -
cellobiose transport via PEPPyr PTS | cellobiose [extracellular space] + Phosphoenolpyruvate [cytosol] -> 6-Phospho-beta-D-glucosyl-(1,4)-D-glucose [cytosol] + pyruvate [cytosol] | several | - | ((g.32469.CDS.766 or g.32469.CDS.1796 or g.32469.CDS.464 or g.32469.CDS.1676) and g.32469.CDS.1170) or (g.32469.CDS.609 or g.32469.CDS.1405) | -
L-cysteinylglycine transport via ABC system | ATP [cytosol] + L-cysteinylglycine [extracellular space] + H2O [cytosol] -> ADP [cytosol] + L-cysteinylglycine [cytosol] + H+ [cytosol] + phosphate [cytosol] | several | - | g.32469.CDS.75 or g.32469.CDS.764 or g.32469.CDS.909 or (g.32469.CDS.0 or g.32469.CDS.735) | -
CO2 Transporter via Diffusion | CO2 [extracellular space] <-> CO2 [cytosol] | several | - | unknown gene | -
cobalt transport in/out via permease (no H+) | Co2+ [cytosol] <-> Co2+ [extracellular space] | several | - | unknown gene | -
chromate transport out via proton antiport | chromate [cytosol] + H+ [extracellular space] <-> chromate [extracellular space] + H+ [cytosol] | several | - | g.32469.CDS.1805 | -
cytosine transport inout via proton symporter | cytosine [extracellular space] + H+ [extracellular space] <-> cytosine [cytosol] + H+ [cytosol] | several | - | - | -
L-cysteine reversible transport via proton symport | L-cysteine [extracellular space] + H+ [extracellular space] <-> L-cysteine [cytosol] + H+ [cytosol] | several | - | - | -
Cytidine Transport in via Proton Symport, Reversible | Cytidine [extracellular space] + H+ [extracellular space] <-> Cytidine [cytosol] + H+ [cytosol] | several | - | - | -
deoxyadenosine transport in via proton symport reversible | 2-deoxyadenosine [extracellular space] + H+ [extracellular space] <-> 2-deoxyadenosine [cytosol] + H+ [cytosol] | several | - | - | -
M-diaminopimelic acid ABC transport | meso-2,6-Diaminoheptanedioate [extracellular space] + ATP [cytosol] + H2O [cytosol] -> meso-2,6-Diaminoheptanedioate [cytosol] + ADP [cytosol] + H+ [cytosol] + phosphate [cytosol] | several | - | unknown gene | -
deoxycytidine transport in via proton symport reversible | Deoxycytidine [extracellular space] + H+ [extracellular space] <-> Deoxycytidine [cytosol] + H+ [cytosol] | several | - | - | -
Dextrin uptake via ABC transporter | ATP [cytosol] + Dextrin [extracellular space] + H2O [cytosol] -> ADP [cytosol] + Dextrin [cytosol] + H+ [cytosol] + phosphate [cytosol] | several | - | - | -
Deoxyguanosine transport via proton symport reversible | Deoxyguanosine [extracellular space] + H+ [extracellular space] <-> Deoxyguanosine [cytosol] + H+ [cytosol] | several | - | - | -
Deoxyribose transport via ABC system | ATP [cytosol] + 2-deoxy-D-ribose [extracellular space] + H2O [cytosol] -> ADP [cytosol] + 2-deoxy-D-ribose [cytosol] + H+ [cytosol] + phosphate [cytosol] | several | - | unknown genes and g.32469.CDS.620 and unknown gene | -
D-Lactate Transport via Proton Symport | H+ [extracellular space] + (R)-lactate [extracellular space] <-> H+ [cytosol] + (R)-lactate [cytosol] | several | - | - | -
Ethanol Reversible Transport | ethanol [extracellular space] <-> ethanol [cytosol] | several | - | - | -
iron (II) transport via ABC system | ATP [cytosol] + Fe2+ [extracellular space] + H2O [cytosol] -> ADP [cytosol] + Fe2+ [cytosol] + H+ [cytosol] + phosphate [cytosol] | several | - | g.32469.CDS.600 | -
iron (III) transport via ABC system | ATP [cytosol] + Fe3+ [extracellular space] + H2O [cytosol] -> ADP [cytosol] + Fe3+ [cytosol] + H+ [cytosol] + phosphate [cytosol] | several | 3.6.3.30 | unknown gene | -
Folate transport via proton simport | Folate [extracellular space] + H+ [extracellular space] <-> Folate [cytosol] + H+ [cytosol] | several | - | unknown gene | -
formate transport in via proton symport | Formate [extracellular space] + H+ [extracellular space] <-> Formate [cytosol] + H+ [cytosol] | several | - | - | -
D-fructose transport via PEP:Pyr PTS | D-Fructose [extracellular space] + Phosphoenolpyruvate [cytosol] -> D-Fructose 1-phosphate [cytosol] + pyruvate [cytosol] | several | - | g.32469.CDS.1747 and g.32469.CDS.45 and g.32469.CDS.1747 and g.32469.CDS.1274 and g.32469.CDS.1747 | -
Galactitol transport via PEP:Pyr PTS | galactitol [extracellular space] + Phosphoenolpyruvate [cytosol] -> Galactitol 1-phosphate [cytosol] + pyruvate [cytosol] | several | - | unknown genes and g.32469.CDS.45 and g.32469.CDS.1274 and unknown gene | -
D-galactose transport via ABC system | ATP [cytosol] + D-Galactose [extracellular space] + H2O [cytosol] -> ADP [cytosol] + D-Galactose [cytosol] + H+ [cytosol] + phosphate [cytosol] | several | 3.6.3.17 | - | -
D-glucosamine transport via PEP:Pyr PTS | D-Glucosamine [extracellular space] + Phosphoenolpyruvate [cytosol] -> D-Glucosamine 6-phosphate [cytosol] + pyruvate [cytosol] | several | - | g.32469.CDS.45 and g.32469.CDS.1274 | -
Glycoaldehydye reversible transport | glycolaldehyde [extracellular space] <-> glycolaldehyde [cytosol] | several | - | - | -
D-glucose transport via ABC system | ATP [cytosol] + D-glucose [extracellular space] + H2O [cytosol] -> ADP [cytosol] + D-glucose [cytosol] + H+ [cytosol] + phosphate [cytosol] | several | 3.6.3.17 | g.32469.CDS.880 | -
D-glucose transport via PEP:Pyr PTS | D-glucose [extracellular space] + Phosphoenolpyruvate [cytosol] -> D-Glucose 6-phosphate [cytosol] + pyruvate [cytosol] | several | - | unknown gene and g.32469.CDS.1274 and unknown gene and g.32469.CDS.45 and unknown gene | -
L-glutamine reversible transport via proton symport | L-glutamine [extracellular space] + H+ [extracellular space] <-> L-glutamine [cytosol] + H+ [cytosol] | several | - | - | -
L-glutamate transport via ABC system | ATP [cytosol] + L-glutamate(1-) [extracellular space] + H2O [cytosol] -> ADP [cytosol] + L-glutamate(1-) [cytosol] + H+ [cytosol] + phosphate [cytosol] | several | 3.6.3.21 | g.32469.CDS.289 | -
L-glutamate transport via proton symport, reversible | L-glutamate(1-) [extracellular space] + H+ [extracellular space] <-> L-glutamate(1-) [cytosol] + H+ [cytosol] | several | - | - | -
Glycyl-L-asparagine transport via ABC system | ATP [cytosol] + Glycyl-L-asparagine [extracellular space] + H2O [cytosol] -> ADP [cytosol] + Glycyl-L-asparagine [cytosol] + H+ [cytosol] + phosphate [cytosol] | several | - | g.32469.CDS.75 or g.32469.CDS.764 or g.32469.CDS.909 or (g.32469.CDS.735 or g.32469.CDS.0) | -
Glycyl-L-aspartate transport via ABC system | ATP [cytosol] + Glycyl-L-aspartate [extracellular space] + H2O [cytosol] -> ADP [cytosol] + Glycyl-L-aspartate [cytosol] + H+ [cytosol] + phosphate [cytosol] | several | - | g.32469.CDS.75 or g.32469.CDS.764 or g.32469.CDS.909 or (g.32469.CDS.735 or g.32469.CDS.0) | -
Glycine betaine transport via ABC system | ATP [cytosol] + glycine betaine [extracellular space] + H2O [cytosol] -> ADP [cytosol] + glycine betaine [cytosol] + H+ [cytosol] + phosphate [cytosol] | several | - | g.32469.CDS.671 or g.32469.CDS.575 | -
Glycine betaine transport via proton symport, reversible | glycine betaine [extracellular space] + H+ [extracellular space] <-> glycine betaine [cytosol] + H+ [cytosol] | several | - | g.32469.CDS.864 | -
Gly-Cys ABC transporter | ATP [cytosol] + Gly-Cys [extracellular space] + H2O [cytosol] -> ADP [cytosol] + Gly-Cys [cytosol] + H+ [cytosol] + phosphate [cytosol] | several | - | g.32469.CDS.75 or g.32469.CDS.764 or g.32469.CDS.909 or (g.32469.CDS.735 or g.32469.CDS.0) | -
Glycerol Transport via Channel | Glycerol [cytosol] <-> Glycerol [extracellular space] | several | - | - | -
Glycyl-L-glutamine transport via ABC system | ATP [cytosol] + Glycyl-L-glutamine [extracellular space] + H2O [cytosol] -> ADP [cytosol] + Glycyl-L-glutamine [cytosol] + H+ [cytosol] + phosphate [cytosol] | several | - | g.32469.CDS.75 or g.32469.CDS.764 or g.32469.CDS.909 or (g.32469.CDS.0 or g.32469.CDS.735) | -
Glycyl-L-glutamate transport via ABC system | ATP [cytosol] + Glycyl-L-glutamate [extracellular space] + H2O [cytosol] -> ADP [cytosol] + Glycyl-L-glutamate [cytosol] + H+ [cytosol] + phosphate [cytosol] | several | - | g.32469.CDS.75 or g.32469.CDS.764 or g.32469.CDS.909 or (g.32469.CDS.0 or g.32469.CDS.735) | -
Transport of Glycylleucine by the Apical Pept1 Amino Acid Transporters | Glycylleucine [extracellular space] + H+ [extracellular space] -> Glycylleucine [cytosol] + H+ [cytosol] | several | - | g.32469.CDS.75 or g.32469.CDS.764 or g.32469.CDS.909 or (g.32469.CDS.0 or g.32469.CDS.735) | -
Glycyl-L-methionine transport via ABC system | ATP [cytosol] + Glycyl-L-methionine [extracellular space] + H2O [cytosol] -> ADP [cytosol] + Glycyl-L-methionine [cytosol] + H+ [cytosol] + phosphate [cytosol] | several | - | g.32469.CDS.75 or g.32469.CDS.764 or g.32469.CDS.909 or (g.32469.CDS.0 or g.32469.CDS.735) | -
Glycyl-L-phenylalanine transport via ABC system | ATP [cytosol] + Glycylphenylalanine [extracellular space] + H2O [cytosol] -> ADP [cytosol] + Glycylphenylalanine [cytosol] + H+ [cytosol] + phosphate [cytosol] | several | - | g.32469.CDS.75 or g.32469.CDS.764 or g.32469.CDS.909 or (g.32469.CDS.735 or g.32469.CDS.0) | -
Glycyl-L-proline transport via ABC system | ATP [cytosol] + Glycylproline [extracellular space] + H2O [cytosol] -> ADP [cytosol] + Glycylproline [cytosol] + H+ [cytosol] + phosphate [cytosol] | several | - | g.32469.CDS.75 or g.32469.CDS.764 or g.32469.CDS.909 or (g.32469.CDS.0 or g.32469.CDS.735) | -
Glycyl-L-tyrosine transport via ABC system | ATP [cytosol] + Glycyl-L-tyrosine [extracellular space] + H2O [cytosol] -> ADP [cytosol] + Glycyl-L-tyrosine [cytosol] + H+ [cytosol] + phosphate [cytosol] | several | - | g.32469.CDS.75 or g.32469.CDS.764 or g.32469.CDS.909 or (g.32469.CDS.0 or g.32469.CDS.735) | -
Glycine Reversible Transport via Proton Symport | Glycine [extracellular space] + H+ [extracellular space] <-> Glycine [cytosol] + H+ [cytosol] | several | - | - | -
Transport of Guanine | Guanine [extracellular space] <-> Guanine [cytosol] | several | - | - | -
guanine transport in via proton symport | Guanine [extracellular space] + H+ [extracellular space] -> Guanine [cytosol] + H+ [cytosol] | several | - | - | -
H2O Transport via Diffusion | H2O [extracellular space] <-> H2O [cytosol] | several | - | unknown gene | -
Heme transport via ABC system | ATP [cytosol] + H2O [cytosol] + Protoheme [extracellular space] -> ADP [cytosol] + H+ [cytosol] + Protoheme [cytosol] + phosphate [cytosol] | several | 3.6.3.41 | unknown gene | -
Mercury (Hg+2) ABC transporter | ATP [cytosol] + H2O [cytosol] + Hg2+ [cytosol] -> ADP [cytosol] + H+ [cytosol] + Hg2+ [extracellular space] + phosphate [cytosol] | several | - | g.32469.CDS.253 or g.32469.CDS.674 or g.32469.CDS.1542 | -
L-histidine reversible transport via proton symport | H+ [extracellular space] + L-histidine [extracellular space] <-> H+ [cytosol] + L-histidine [cytosol] | several | - | - | -
Hypoxanthine transport irreversible | Hypoxanthine [extracellular space] -> Hypoxanthine [cytosol] | several | - | g.32469.CDS.202 | -
L-isoleucine transport via ABC system | ATP [cytosol] + H2O [cytosol] + L-isoleucine [extracellular space] -> ADP [cytosol] + H+ [cytosol] + L-isoleucine [cytosol] + phosphate [cytosol] | several | - | g.32469.CDS.11 or g.32469.CDS.581 or g.32469.CDS.797 or g.32469.CDS.894 or g.32469.CDS.693 | -
L-isoleucine reversible transport via proton symport | H+ [extracellular space] + L-isoleucine [extracellular space] <-> H+ [cytosol] + L-isoleucine [cytosol] | several | - | g.32469.CDS.577 | -
potassium proton antiporter | H+ [extracellular space] + potassium [cytosol] <-> H+ [cytosol] + potassium [extracellular space] | several | - | g.32469.CDS.2 or g.32469.CDS.212 | -
lactose transport via ABC system (import) | ATP [cytosol] + H2O [cytosol] + Lactose [extracellular space] -> ADP [cytosol] + H+ [cytosol] + Lactose [cytosol] + phosphate [cytosol] | several | - | - | -
L-leucine transport via ABC system | ATP [cytosol] + H2O [cytosol] + L-leucine [extracellular space] -> ADP [cytosol] + H+ [cytosol] + L-leucine [cytosol] + phosphate [cytosol] | several | - | g.32469.CDS.11 or g.32469.CDS.581 or g.32469.CDS.797 or g.32469.CDS.894 or g.32469.CDS.693 | -
L-leucine reversible transport via proton symport | H+ [extracellular space] + L-leucine [extracellular space] <-> H+ [cytosol] + L-leucine [cytosol] | several | - | g.32469.CDS.577 | -
L-lysine reversible transport via proton symport | H+ [extracellular space] + L-lysinium(1+) [extracellular space] <-> H+ [cytosol] + L-lysinium(1+) [cytosol] | several | - | - | -
L-Lactate Reversible Transport via Proton Symport | H+ [extracellular space] + (S)-lactate [extracellular space] <-> H+ [cytosol] + (S)-lactate [cytosol] | several | - | g.32469.CDS.1559 | -
maltohexaose transport via ABC system | ATP [cytosol] + H2O [cytosol] + Maltohexaose [extracellular space] -> ADP [cytosol] + H+ [cytosol] + Maltohexaose [cytosol] + phosphate [cytosol] | several | - | g.32469.CDS.22 or g.32469.CDS.236 or g.32469.CDS.526 | -
Maltotriose transport via ABC system | ATP [cytosol] + H2O [cytosol] + maltotriose [extracellular space] -> ADP [cytosol] + H+ [cytosol] + maltotriose [cytosol] + phosphate [cytosol] | several | 3.6.3 | g.32469.CDS.22 and g.32469.CDS.236 and g.32469.CDS.526 and unknown gene | -
maltose transport via ABC system | ATP [cytosol] + H2O [cytosol] + Maltose [extracellular space] -> ADP [cytosol] + H+ [cytosol] + Maltose [cytosol] + phosphate [cytosol] | several | 3.6.3.19 | g.32469.CDS.880 or (g.32469.CDS.236 and g.32469.CDS.22 and g.32469.CDS.526) | -
maltose transport via PEP:Pyr PTS | Maltose [extracellular space] + Phosphoenolpyruvate [cytosol] -> Maltose 6-phosphate [cytosol] + pyruvate [cytosol] | several | - | g.32469.CDS.45 and unknown gene and g.32469.CDS.1274 and unknown gene | -
mannose transport via ABC transporter | ATP [cytosol] + H2O [cytosol] + D-Mannose [extracellular space] -> ADP [cytosol] + H+ [cytosol] + D-Mannose [cytosol] + phosphate [cytosol] | several | - | - | -
D-mannose transport via PEP:Pyr PTS | D-Mannose [extracellular space] + Phosphoenolpyruvate [cytosol] -> D-Mannose 6-phosphate [cytosol] + pyruvate [cytosol] | several | - | g.32469.CDS.181 or (g.32469.CDS.449 and g.32469.CDS.449 and g.32469.CDS.45 and g.32469.CDS.74 and g.32469.CDS.1274) | -
L-methionyl-L-alanine transport via ABC system | ATP [cytosol] + H2O [cytosol] + L-methionyl-L-alanine [extracellular space] -> ADP [cytosol] + H+ [cytosol] + L-methionyl-L-alanine [cytosol] + phosphate [cytosol] | several | - | g.32469.CDS.75 or g.32469.CDS.764 or g.32469.CDS.909 or (g.32469.CDS.735 or g.32469.CDS.0) | -
D-methionine transport via ABC system | ATP [cytosol] + H2O [cytosol] + D-Methionine [extracellular space] -> ADP [cytosol] + H+ [cytosol] + D-Methionine [cytosol] + phosphate [cytosol] | several | - | unknown gene and g.32469.CDS.720 and g.32469.CDS.1840 | -
L-methionine S-oxide transport via ABC system | ATP [cytosol] + H2O [cytosol] + L-Methionine Sulfoxide [extracellular space] -> ADP [cytosol] + H+ [cytosol] + L-Methionine Sulfoxide [cytosol] + phosphate [cytosol] | several | - | unknown gene and g.32469.CDS.1840 and g.32469.CDS.720 | -
L-methionine-S-oxide reductase, reversible | L-Methionine Sulfoxide + Reduced thioredoxin <-> H2O + L-methionine + Oxidized thioredoxin | cytosol | - | g.32469.CDS.364 or g.32469.CDS.519 | -
L-methionine reversible transport via proton symport | H+ [extracellular space] + L-methionine [extracellular space] <-> H+ [cytosol] + L-methionine [cytosol] | several | - | - | -
L-methionine R-oxide transport via ABC system | ATP [cytosol] + H2O [cytosol] + L-methionine-R-sulfoxide [extracellular space] -> ADP [cytosol] + H+ [cytosol] + L-methionine-R-sulfoxide [cytosol] + phosphate [cytosol] | several | - | unknown gene and g.32469.CDS.720 and g.32469.CDS.1840 | -
L-methionine transport via ABC system | ATP [cytosol] + H2O [cytosol] + L-methionine [extracellular space] -> ADP [cytosol] + H+ [cytosol] + L-methionine [cytosol] + phosphate [cytosol] | several | - | unknown gene and g.32469.CDS.1840 and g.32469.CDS.720 | -
Menaquinone Secretion/ Uptake (Menaquinone 8) | Menaquinone 8 [cytosol] <-> Menaquinone 8 [extracellular space] | several | - | - | -
mannitol transport via PEP:Pyr PTS | D-Mannitol [extracellular space] + Phosphoenolpyruvate [cytosol] -> D-Mannitol 1-phosphate [cytosol] + pyruvate [cytosol] | several | - | unknown genes and g.32469.CDS.1274 and unknown gene and g.32469.CDS.45 | -
manganese transport via ABC system | ATP [cytosol] + H2O [cytosol] + Mn2+ [extracellular space] -> ADP [cytosol] + H+ [cytosol] + Mn2+ [cytosol] + phosphate [cytosol] | several | 3.6.3.35 | g.32469.CDS.60 and unknown gene and g.32469.CDS.716 and g.32469.CDS.702 | -
Nicotinic acid transport by proton symport reversible | H+ [cytosol] + Nicotinate [cytosol] <-> H+ [extracellular space] + Nicotinate [extracellular space] | several | - | - | -
Transport of Ammonium ion | Ammonium [extracellular space] <-> Ammonium [cytosol] | several | - | - | -
O2 Transport (Diffusion) | O2 [extracellular space] <-> O2 [cytosol] | several | - | unknown gene | -
orntithine reversible transport in via proton symport | H+ [extracellular space] + Ornithine [extracellular space] <-> H+ [cytosol] + Ornithine [cytosol] | several | - | - | -
Lead (Pb+2) ABC transporter | ATP [cytosol] + H2O [cytosol] + Lead [cytosol] -> ADP [cytosol] + H+ [cytosol] + Lead [extracellular space] + phosphate [cytosol] | several | - | g.32469.CDS.674 or g.32469.CDS.1542 or g.32469.CDS.253 | -
L-phenylalanine reversible transport via proton symport | H+ [extracellular space] + L-phenylalanine [extracellular space] <-> H+ [cytosol] + L-phenylalanine [cytosol] | several | - | - | -
phosphate transport via ABC system | ATP [cytosol] + H2O [cytosol] + phosphate [extracellular space] -> ADP [cytosol] + H+ [cytosol] + 2 phosphate [cytosol] | several | 3.6.3.27 | - | -
PIt7ir | 3 Sodium [extracellular space] + phosphate [extracellular space] -> 3 Sodium [cytosol] + phosphate [cytosol] | several | - | g.32469.CDS.917 | -
Pantothenate transport via ECF transporter | ATP [cytosol] + H2O [cytosol] + (R)-Pantothenate [extracellular space] -> ADP [cytosol] + H+ [cytosol] + phosphate [cytosol] + (R)-Pantothenate [cytosol] | several | - | - | -
propionate transporter, irreversible | propionate [cytosol] -> propionate [extracellular space] | several | - | - | -
L-proline transport via ABC system | ATP [cytosol] + H2O [cytosol] + L-proline [extracellular space] -> ADP [cytosol] + H+ [cytosol] + phosphate [cytosol] + L-proline [cytosol] | several | - | g.32469.CDS.671 or g.32469.CDS.575 | -
Putrescine-ABC transport | ATP [cytosol] + H2O [cytosol] + Putrescine [extracellular space] -> ADP [cytosol] + H+ [cytosol] + phosphate [cytosol] + Putrescine [cytosol] | several | 3.6.3.31 | g.32469.CDS.1571 and unknown genes and g.32469.CDS.1425 and g.32469.CDS.1486 | -
Pyridoxamine transport via ECF transporter | ATP [cytosol] + H2O [cytosol] + Pyridoxamine [extracellular space] -> ADP [cytosol] + H+ [cytosol] + phosphate [cytosol] + Pyridoxamine [cytosol] | several | - | - | -
Pyridoxine transport via ECF transporter | ATP [cytosol] + H2O [cytosol] + Pyridoxine [extracellular space] -> ADP [cytosol] + H+ [cytosol] + phosphate [cytosol] + Pyridoxine [cytosol] | several | - | - | -
Pyridoxal transport via ECF transporter | ATP [cytosol] + H2O [cytosol] + Pyridoxal [extracellular space] -> ADP [cytosol] + H+ [cytosol] + phosphate [cytosol] + Pyridoxal [cytosol] | several | - | - | -
Ubiquinone-8 uptake via ABC transporter | ATP [cytosol] + H2O [cytosol] + Ubiquinone-8 [extracellular space] -> ADP [cytosol] + H+ [cytosol] + phosphate [cytosol] + Ubiquinone-8 [cytosol] | several | - | - | -
riboflavin transport in via proton symport reversible | H+ [extracellular space] + Riboflavin [extracellular space] <-> H+ [cytosol] + Riboflavin [cytosol] | several | - | g.32469.CDS.209 | -
salicin transport via PEP:Pyr PTS | Phosphoenolpyruvate [cytosol] + Salicin [extracellular space] -> pyruvate [cytosol] + Salicin 6-phosphate [cytosol] | several | - | g.32469.CDS.45 and g.32469.CDS.1274 and unknown genes | -
D sorbitol transport via PEPPyr PTS | Phosphoenolpyruvate [cytosol] + D-glucitol [extracellular space] -> pyruvate [cytosol] + D-Sorbitol 6-phosphate [cytosol] | several | - | g.32469.CDS.45 and unknown gene and g.32469.CDS.1274 and unknown genes | -
L-serine reversible transport via proton symport | H+ [extracellular space] + L-serine [extracellular space] <-> H+ [cytosol] + L-serine [cytosol] | several | - | - | -
Siroheme transport via ABC system | ATP [cytosol] + H2O [cytosol] + Siroheme [extracellular space] -> ADP [cytosol] + H+ [cytosol] + phosphate [cytosol] + Siroheme [cytosol] | several | - | - | -
sulfate transport in via proton symport | H+ [extracellular space] + sulfate [extracellular space] <-> H+ [cytosol] + sulfate [cytosol] | several | - | unknown gene | -
spermidine transport via ABC system | ATP [cytosol] + H2O [cytosol] + Spermidine [extracellular space] -> ADP [cytosol] + H+ [cytosol] + phosphate [cytosol] + Spermidine [cytosol] | several | 3.6.3.31 | unknown gene and g.32469.CDS.1425 and g.32469.CDS.1486 and unknown genes and g.32469.CDS.1571 | -
succinate transport via proton symport | H+ [extracellular space] + Succinate [extracellular space] <-> H+ [cytosol] + Succinate [cytosol] | several | - | - | -
sucrose transport via PEP:Pyr PTS | Phosphoenolpyruvate [cytosol] + Sucrose [extracellular space] -> pyruvate [cytosol] + Sucrose 6-phosphate [cytosol] | several | - | g.32469.CDS.1826 and g.32469.CDS.1274 and g.32469.CDS.1826 and g.32469.CDS.45 | -
Thymidine Transport in via Proton Symport Reversible | H+ [extracellular space] + Thymidine [extracellular space] <-> H+ [cytosol] + Thymidine [cytosol] | several | - | - | -
thiamine transport via ABC system | ATP [cytosol] + H2O [cytosol] + Thiamin [extracellular space] -> ADP [cytosol] + H+ [cytosol] + phosphate [cytosol] + Thiamin [cytosol] | several | - | unknown gene | -
L-threonine reversible transport via proton symport | H+ [extracellular space] + L-threonine [extracellular space] <-> H+ [cytosol] + L-threonine [cytosol] | several | - | - | -
trehalose transport via PEP:Pyr PTS | Phosphoenolpyruvate [cytosol] + Trehalose [extracellular space] -> pyruvate [cytosol] + alpha,alpha-Trehalose 6-phosphate [cytosol] | several | 2.7.1.69 | g.32469.CDS.1274 and unknown genes and g.32469.CDS.45 | -
L-tryptophan reversible transport via proton symport | H+ [extracellular space] + L-tryptophan [extracellular space] <-> H+ [cytosol] + L-tryptophan [cytosol] | several | - | unknown gene | -
L-tyrosine reversible transport via proton symport | H+ [extracellular space] + L-tyrosine [extracellular space] <-> H+ [cytosol] + L-tyrosine [cytosol] | several | - | - | -
uracil transport in via proton symport | H+ [extracellular space] + uracil [extracellular space] -> H+ [cytosol] + uracil [cytosol] | several | - | g.32469.CDS.473 | -
Uridine Transport in via Proton Symport Reversible | H+ [extracellular space] + Uridine [extracellular space] <-> H+ [cytosol] + Uridine [cytosol] | several | - | - | -
L-valine transport via ABC system | ATP [cytosol] + H2O [cytosol] + L-valine [extracellular space] -> ADP [cytosol] + H+ [cytosol] + phosphate [cytosol] + L-valine [cytosol] | several | - | g.32469.CDS.11 or g.32469.CDS.581 or g.32469.CDS.797 or g.32469.CDS.894 or g.32469.CDS.693 | -
L-valine reversible transport via proton symport | H+ [extracellular space] + L-valine [extracellular space] <-> H+ [cytosol] + L-valine [cytosol] | several | - | g.32469.CDS.577 | -
zinc transport via ABC system | ATP [cytosol] + H2O [cytosol] + Zinc [extracellular space] -> ADP [cytosol] + H+ [cytosol] + phosphate [cytosol] + Zinc [cytosol] | several | 3.6.3.5 | g.32469.CDS.1697 and g.32469.CDS.1812 and g.32469.CDS.1509 | -
Major Facilitator(MFS) TCDB:2.A.1.14.6 | Chloride [extracellular space] <-> Chloride [cytosol] | several | - | unknown gene | -
Copper transport via ABC system | ATP [cytosol] + Cu2+ [extracellular space] + H2O [cytosol] -> ADP [cytosol] + Cu2+ [cytosol] + H+ [cytosol] + phosphate [cytosol] | several | 3.6.3.4 | g.32469.CDS.253 or g.32469.CDS.674 or g.32469.CDS.1542 | -
Copper export via ATPase | ATP [cytosol] + Cu2+ [cytosol] + H2O [cytosol] -> ADP [cytosol] + Cu2+ [extracellular space] + H+ [cytosol] + phosphate [cytosol] | several | 3.6.3, 3.6.3.4 | g.32469.CDS.253 or g.32469.CDS.674 or g.32469.CDS.1542 | -
magnesium transport via ABC system | ATP [cytosol] + H2O [cytosol] + magnesium [extracellular space] -> ADP [cytosol] + H+ [cytosol] + magnesium [cytosol] + phosphate [cytosol] | several | 3.6.3.2 | unknown gene | -
magnesium transport in/out via permease (no H+) | magnesium [cytosol] <-> magnesium [extracellular space] | several | - | g.32469.CDS.1463 or g.32469.CDS.1677 | -
D-ribose transport out via ABC system | ATP [cytosol] + H2O [cytosol] + D-ribose [cytosol] -> ADP [cytosol] + H+ [cytosol] + phosphate [cytosol] + D-ribose [extracellular space] | several | - | unknown genes and g.32469.CDS.620 | -
D-ribose transport via ABC system | ATP [cytosol] + H2O [cytosol] + D-ribose [extracellular space] -> ADP [cytosol] + H+ [cytosol] + phosphate [cytosol] + D-ribose [cytosol] | several | 3.6.3.17 | unknown genes and g.32469.CDS.620 and unknown gene | -

Genes: g.32469.CDS.1274, g.32469.CDS.45, g.32469.CDS.75, g.32469.CDS.764, g.32469.CDS.909, g.32469.CDS.0, g.32469.CDS.735, g.32469.CDS.880, g.32469.CDS.864, g.32469.CDS.1761, g.32469.CDS.253, g.32469.CDS.674, g.32469.CDS.1542, g.32469.CDS.766, g.32469.CDS.1796, g.32469.CDS.464, g.32469.CDS.1676, g.32469.CDS.1170, g.32469.CDS.609, g.32469.CDS.1405, g.32469.CDS.1805, g.32469.CDS.620, g.32469.CDS.600, g.32469.CDS.1747, g.32469.CDS.289, g.32469.CDS.671, g.32469.CDS.575, g.32469.CDS.202, g.32469.CDS.11, g.32469.CDS.581, g.32469.CDS.797, g.32469.CDS.894, g.32469.CDS.693, g.32469.CDS.577, g.32469.CDS.2, g.32469.CDS.212, g.32469.CDS.1559, g.32469.CDS.22, g.32469.CDS.236, g.32469.CDS.526, g.32469.CDS.181, g.32469.CDS.449, g.32469.CDS.74, g.32469.CDS.720, g.32469.CDS.1840, g.32469.CDS.364, g.32469.CDS.519, g.32469.CDS.1463, g.32469.CDS.1677, g.32469.CDS.60, g.32469.CDS.716, g.32469.CDS.702, g.32469.CDS.917, g.32469.CDS.1571, g.32469.CDS.1425, g.32469.CDS.1486, g.32469.CDS.209, g.32469.CDS.1826, g.32469.CDS.473, g.32469.CDS.1697, g.32469.CDS.1812, g.32469.CDS.1509

Subsystem: Transport, extracellular